Reactions with no subsystem in Geobacter sulfurreducens PCA
Subsystem of iJS747 (opencobra/m_model_collection), a genome-scale metabolic model of Geobacter sulfurreducens PCA. It holds 142 reactions and 147 genes.

- h2o + 4hbcoa <=> h + 4hbz + coa in the cytoplasm. 4-hydroxybenzoyl-CoA thioesterase, encoded by GSU3461.
- 4 h2o + 4 atp + 4 gln-L + adcobdam => 4 glu-L + 4 pi + adcobhex + 4 h + 4 adp in the cytoplasm. adenosylcobyric acid synthase, encoded by GSU2992.
- adcobhex + 1ap2ol => h2o + adcoba in the cytoplasm. adenosylcobinamide-phosphate synthase, encoded by GSU2990.
- atp + adcoba => h + adp + adcobap in the cytoplasm. Adenosyl cobinamide kinase, encoded by GSU3010.
- akg + asp-L <=> glu-L + oaa in the cytoplasm. aspartate transaminase, encoded by GSU0084 or GSU1061 or GSU1242 or GSU0162.
- h2o + glu-L + nad <=> akg + h + nadh + nh4 in the cytoplasm. glutamate dehydrogenase (NAD), encoded by GSU1564.
- akg + nad + coa => co2 + nadh + succoa in the cytoplasm. 2-oxoglutarate dehydrogenase, encoded by GSU2588 or GSU2448 or GSU2449 or GSU2446.
- ac + succoa => accoa + succ in the cytoplasm. acetate CoA-transferase, encoded by GSU0174 or GSU0490.
- accoa + ACP => coa + acACP in the cytoplasm. Acetyl-CoA:[acyl-carrier-protein] S-acetyltransferase, encoded by GSU0290 or GSU1601.
- h + malACP + acACP => actACP + co2 + ACP in the cytoplasm. Acyl-[acyl-carrier-protein]:malonyl-[acyl-carrier-protein] C-acyltransferase (decarboxylating), encoded by GSU0460 or GSU0290 or GSU0459 or GSU1601 or GSU1605.
- ACP + malcoa => coa + malACP in the cytoplasm. Malonyl-CoA:[acyl-carrier-protein] S-malonyltransferase, encoded by GSU1602 or GSU0240.
- butACP + h + malACP => co2 + 3oxhACP + ACP in the cytoplasm. Butyryl-[acyl-carrier protein]:malonyl-[acyl-carrier-protein]C-acyltransferase (decarboxylating), encoded by GSU0460 or GSU0290 or GSU0459 or GSU1601 or GSU1605.
- nadph + h + 3oxhACP => 3hhACP + nadp in the cytoplasm. (3R)-3-Hydroxyhexanoyl-[acyl-carrier-protein]:NADP+ oxidoreductase, encoded by GSU1603 or GSU0461.
- 3hhACP => 2theACP + h2o in the cytoplasm. (3R)-3-Hydroxybutanoyl-[acyl-carrier-protein] hydro-lyase, encoded by GSU0458 or GSU2265.
- 2theACP + h + nadh => hexACP + nad in the cytoplasm. Hexanoyl-[acyl-carrier protein]:malonyl-CoA C-acyltransferase, encoded by GSU1008.
- hexACP + h + malACP => co2 + 3oxocACP + ACP in the cytoplasm. Hexanoyl-[acyl-carrier protein]:malonyl-[acyl-carrier-protein] C-acyltransferase, encoded by GSU0460 or GSU0459 or GSU1605.
- nadph + h + 3oxocACP => 3hocACP + nadp in the cytoplasm. (3R)-3-Hydroxyoctanoyl-[acyl-carrier-protein]:NADP+ oxidoreductase, encoded by GSU1603 or GSU0461.
- 3hocACP => h2o + 2toceACP in the cytoplasm. ((3R)-3-Hydroxybutanoyl-[acyl-carrier-protein] hydro-lyase, encoded by GSU0458 or GSU2265.
- h + nadh + 2toceACP => nad + octACP in the cytoplasm. Octanoyl-[acyl-carrier protein]:malonyl-CoA C-acyltransferase, encoded by GSU1008.
- h + octACP + malACP => co2 + 3oxdeACP + ACP in the cytoplasm. Octanoyl-[acyl-carrier protein]:malonyl-[acyl-carrier-protein]   C-acyltransferase (decarboxylating), encoded by GSU0460 or GSU0459 or GSU1605.
- h + nadph + 3oxdeACP => 3hdeACP + nadp in the cytoplasm. (3R)-3-Hydroxydecanoyl-[acyl-carrier-protein]:NADP+ oxidoreductase, encoded by GSU1603 or GSU0461.
- 3hdeACP => h2o + 2tdeACP in the cytoplasm. (3R)-3-Hydroxybutanoyl-[acyl-carrier-protein] hydro-lyase, encoded by GSU0458 or GSU2265.
- h + 2tdeACP + nadh => nad + decACP in the cytoplasm. Decanoyl-[acyl-carrier protein]:malonyl-CoA  C-acyltransferase, encoded by GSU1008.
- h + decACP + malACP => co2 + 3oxddACP + ACP in the cytoplasm. Decanoyl-[acyl-carrier protein]:malonyl-[acyl-carrier-protein] C-acyltransferase, encoded by GSU0460 or GSU0459 or GSU1605.
- nadph + h + 3oxddACP => nadp + 3hddACP in the cytoplasm. 3R)-3-Hydroxydodecanoyl-[acyl-carrier-protein]:NADP+ oxidoreductase, encoded by GSU1603 or GSU0461.
- 3hddACP => h2o + 2tddACP in the cytoplasm. (3R)-3-Hydroxybutanoyl-[acyl-carrier-protein] hydro-lyase, encoded by GSU0458 or GSU2265.
- h + 2tddACP + nadh => nad + ddcaACP in the cytoplasm. Dodecanoyl-[acyl-carrier protein]: malonyl-CoA  C-acyltransferase, encoded by GSU1008.
- h + ddcaACP + malACP => co2 + 3oxtdACP + ACP in the cytoplasm. Dodecanoyl-[acyl-carrier-protein]:malonyl-[acyl-carrier-protein]  C-acyltransferase, encoded by GSU0460 or GSU0459 or GSU1605.
- nadph + h + 3oxtdACP => nadp + 3htdACP in the cytoplasm. 3R)-3-Hydroxytetradecanoyl-[acyl-carrier-protein]:NADP+ oxidoreductase, encoded by GSU1603 or GSU0461.
- 3htdACP => h2o + tdeACP in the cytoplasm. (3R)-3-Hydroxypalmitoyl-[acyl-carrier-protein] hydro-lyase, encoded by GSU0458 or GSU2265.
- h2o + nadph + tdeACP => ACP + ttdca + nadp in the cytoplasm. Oleoyl-[acyl-carrier-protein] hydrolase, no gene assigned.
- ACP + h + u23ga <=> 3htdACP + u3hga in the cytoplasm. UDP-2,3-bis(3-hydroxytetradecanoyl)glucosamine  acyl transferase, encoded by GSU2266.
- uacgam + 3htdACP => ACP + u3aga in the cytoplasm. acyl-[acyl-carrier-protein]-UDP-N-acetylglucosamine O-acyltransferase, encoded by GSU2264 or GSU0999.
- 0.164274 asn-L + 0.0231144 ocdcea + 0.00273332 fa4 + 0.191964 g3p + 0.0118009 udpg + 0.172882 thr-L + 0.0939734 tyr-L + 0.0265521 g6p + 0.0645619 his-L + 0.0038623 ocdca + 0.288377 val-L + 0.043314 utp + 0.0207147 dctp + 0.225998 hdca + 46.7188 atp + 0.0177014 3pg + 0.0222841 ala-D + 0.0623911 fa3 + 0.179339 glu-L + 0.283818 ppi + 0.221964 k + 0.179339 gln-L + 0.0319779 mg2 + 0.0222841 glu-D + 0.0207147 dttp + 0.104734 met-L + 0.0222841 uamr + 0.233858 lys-L + 0.19799 ile-L + 0.0207147 dgtp + 13.0739 h2o + 0.0624098 cys-L + 0.021846 akg + 0.372353 ala-L + 0.150644 pro-L + 0.0177014 pep + 0.0387371 trp-L + 0.0566873 nadph + 0.0613934 nh4 + 0.307028 leu-L + 0.925926 glycogen + 0.000940527 ca2 + 0.0177014 nad + 0.201577 arg-L + 0.011171 fa9 + 0.00130724 fa1 + 0.0340851 uacgam + 0.0646526 gtp + 0.164274 asp-L + 0.0177014 r5p + 0.0222841 26dap-M + 0.0401292 ctp + 0.276897 hdcea + 0.4175 gly + 0.471859 ser-L + 0.0213912 ttdca + 0.126254 phe-L + 0.020714 datp => 46.7144 pi + 46.7052 h + 46.6663 adp + 0.056687 nadp + 0.0177014 nadh in the cytoplasm. Biomass composition model for GS based on Final Data, no gene assigned.
- nad + myrsACP <=> h + tdeACP + nadh in the cytoplasm. Tetradecanoyl-[acyl-carrier protein]:malonyl-CoA  C-acyltransferase, encoded by GSU1008.
- h + myrsACP + malACP => 3oxhdACP + co2 + ACP in the cytoplasm. Tetradecanoyl-[acyl-carrier-protein]:malonyl-[acyl-carrier-protein]  C-acyltransferase, encoded by GSU0460 or GSU0459 or GSU1605.
- 3oxhdACP + nadph + h => nadp + 3hpaACP in the cytoplasm. (3R)-3-Hydroxypalmitoyl-[acyl-carrier-protein]:NADP+ oxidoreductase, encoded by GSU1603 or GSU0461.
- 3hpaACP => h2o + hdeACP in the cytoplasm. (3R)-3-Hydroxypalmitoyl-[acyl-carrier-protein] hydro-lyase, encoded by GSU0458 or GSU2265.
- h2o + nadph + hdeACP => ACP + hdca + nadp in the cytoplasm. Oleoyl-[acyl-carrier-protein] hydrolase, no gene assigned.
- nad + palmACP <=> h + nadh + hdeACP in the cytoplasm. Hexadecanoyl-[acyl-carrier protein]:malonyl-CoA  C-acyltransferase, encoded by GSU1008.
- h + palmACP + malACP => co2 + ACP + 3oxocdacp in the cytoplasm. Hexadecanoyl-[acyl-carrier-protein]:malonyl-[acyl-carrier-protein]  C-acyltransferase, encoded by GSU0460 or GSU0459 or GSU1605.
- nadph + h + 3oxocdacp => 3hocdacp + nadp in the cytoplasm. (3R)-3-Hydroxyoctadecanoyl-[acyl-carrier-protein]:NADP+ oxidoreductase, encoded by GSU1603 or GSU0461.
- 3hocdacp => h2o + 2tocdACP in the cytoplasm. (3R)-3-Hydroxyoctadecanoyl-[acyl-carrier-protein] hydro-lyase, encoded by GSU0458 or GSU2265.
- h + nadh + 2tocdACP => nad + ocdACP in the cytoplasm. Octadecanoyl-[acyl-carrier protein]:malonyl-CoA  C-acyltransferase, encoded by GSU1008.
- h2o + ocdACP => ocdca + h + ACP in the cytoplasm. Oleoyl-[acyl-carrier-protein] hydrolase, no gene assigned.
- actACP + nadph + h => nadp + 3hbACP in the cytoplasm. (3R)-3-Hydroxybutanoyl-[acyl-carrier protein]:NADP+ oxidoreductase, encoded by GSU1603 or GSU0461.
- 3hbACP => h2o + 2beACP in the cytoplasm. (3R)-3-Hydroxybutanoyl-[acyl-carrier-protein] hydro-lyase, encoded by GSU0458 or GSU2265.
- h + nadh + 2beACP => butACP + nad in the cytoplasm. Butyryl-[acyl-carrier protein]:malonyl-CoA C-acyltransferase, encoded by GSU1008.
- h2o + accoa + thdp <=> acamoxm + coa in the cytoplasm. apolipoprotein N-acyl transferase, encoded by GSU2281.
- accoa + hom-L <=> achms + coa in the cytoplasm. Acetyl-CoA:L-homoserine O-acetyltransferase, encoded by GSU2462.
- achms + h2s <=> ac + hcys-L in the cytoplasm. O-Acetyl-L-homoserine acetate-lyase (adding methanethiol), encoded by GSU2425 or GSU1183.
- oaa + gtp => co2 + pep + gdp in the cytoplasm. phosphoenolpyruvate carboxykinase (GTP), encoded by GSU3385.
- e4p + h2o + pep => pi + 2dda7p in the cytoplasm. 3-deoxy-D-arabino-heptulosonate 7-phosphate synthetase, encoded by GSU3333 or GSU3142 or GSU2291.
- dcamp => fum + amp in the cytoplasm. adenylosuccinate lyase, encoded by GSU1632.
- 25aics => fum + aicar in the cytoplasm. adenylosuccinate lyase, encoded by GSU1632.
- chor + gln-L => pyr + glu-L + h + anth in the cytoplasm. anthranilate synthase, encoded by GSU2382 or GSU2383.
- trdrd + aps <=> so3 + 2 h + trdox + amp in the cytoplasm. adenosine 5'-phosphosulfate reductase;, encoded by GSU1716.
- h2o + 3fpyr => pyr + fum + h in the cytoplasm. 3-Fumarylpyruvate acylhydrolase, encoded by GSU0585.
- dtbt + 2 s => btn + h + h2s in the cytoplasm. Biotin synthase, encoded by GSU1584.
- 2cddin + nad => 56dhin + co2 + nadh in the cytoplasm. Carboxynorspermidine decarboxylase, encoded by GSU2538.
- 2 co2dam + nadh => h + nad + 2 co1dam in the cytoplasm. cob(II)yrinic acid a,c-diamide reductase, no gene assigned.
- h2o + crtn => creat in the cytoplasm. creatininase, encoded by GSU1722.
- h2o + h + dcmp => dump + nh4 in the cytoplasm. dCMP deaminase, encoded by GSU1686.
- h2o + h + cmp => ump + nh4 in the cytoplasm. dCMP deaminase (CMP), encoded by GSU1686.
- h2o + dgtp => dgsn + pppi in the cytoplasm. dGTPase, encoded by GSU1246.
- 2 nadph + h + fol <=> 2 nadp + thf in the cytoplasm. dihydrofolate reductase, encoded by GSU0571.
- ser-L + thf <=> mlthf + h2o + gly in the cytoplasm. glycine hydroxymethyltransferase, encoded by GSU1607.
- mlthf + nadph + 2 h => 5mthf + nadp in the cytoplasm. 5,10-methylenetetrahydrofolate reductase (NADP), encoded by GSU2974 or GSU0860.
- mqn7 + dhor-S <=> orot + mql7 in the cytoplasm. dihydroorotate dehydrogenase, encoded by GSU1756 and GSU1755.
- 4abz + 2ahhmp => h2o + dhpt in the cytoplasm. dihydropteroate synthase, encoded by GSU1808.
- 3dhq <=> h2o + 3dhsk in the cytoplasm. 3-dehydroquinate dehydratase, encoded by GSU2022.
- nadph + h + 3dhsk <=> nadp + skm in the cytoplasm. shikimate dehydrogenase, encoded by GSU1490.
- kdo + ctp => ppi + ckdo in the cytoplasm. 3-deoxy-manno-octulosonate cytidylyltransferase, encoded by GSU1896.
- 2omhmb + amet => ubq8 + ahcys in the cytoplasm. 3-demethylubiquinone-8 3-O-methyltransferase (ubiquinone 8), encoded by GSU2437.
- ubq8 + h + nadh => ubq8h2 + nad in the cytoplasm. NADH dehydrogenase (ubiquinone-8 ), encoded by GSU0493.
- dxyl5p + nadph + h <=> nadp + 2me4p in the cytoplasm. 1-deoxy-D-xylulose-5-phosphate reductoisomerase, encoded by GSU1915.
- h2o + polypi => pi + h in the cytoplasm. exopolyphosphatase, encoded by GSU1741 or GSU2559.
- fa1 + atp + coa <=> ppi + fa1coa + amp in the cytoplasm. fatty-acid--CoA ligase (Iso-C14:0), encoded by GSU1677 or GSU1103 or GSU0229.
- fa4 + atp + coa <=> ppi + fa4coa + amp in the cytoplasm. fatty-acid--CoA ligase (anteiso-C15:0), encoded by GSU1677 or GSU1103 or GSU0229.
- atp + coa + fa3 <=> ppi + fa3coa + amp in the cytoplasm. fatty-acid--CoA ligase (Iso-C15:0), encoded by GSU1677 or GSU1103 or GSU0229.
- fa6 + atp + coa <=> ppi + fa6coa + amp in the cytoplasm. fatty-acid--CoA ligase (Iso-C16:0), encoded by GSU1677 or GSU1103 or GSU0229.
- atp + fa5 + coa <=> ppi + amp + fa5coa in the cytoplasm. fatty-acid--CoA ligase (Iso-C16:1), encoded by GSU1677 or GSU1103 or GSU0229.
- atp + coa + hdcea => ppi + hdcoa + amp in the cytoplasm. fatty-acid--CoA ligase (hexadecenoate), encoded by GSU1677 or GSU1103 or GSU0229.
- fa12 + atp + coa <=> ppi + fa12coa + amp in the cytoplasm. fatty-acid--CoA ligase (anteiso-C17:0), encoded by GSU1677 or GSU1103 or GSU0229.
- atp + coa + fa11 <=> ppi + fa11coa + amp in the cytoplasm. fatty-acid--CoA ligase (Iso-C17:0), encoded by GSU1677 or GSU1103 or GSU0229.
- atp + coa + fa10 <=> ppi + fa10coa + amp in the cytoplasm. fatty-acid--CoA ligase (anteiso-C17:1), encoded by GSU1677 or GSU1103 or GSU0229.
- fa9 + atp + coa <=> ppi + fa9coa + amp in the cytoplasm. fatty-acid--CoA ligase (Iso-C17:1), encoded by GSU1677 or GSU1103 or GSU0229.
- glc-D + nadp => nadph + h + g15lac in the cytoplasm. glucose 1-dehydrogenase (NADP), encoded by GSU0696.
- h2o + nadp + g3p => nadph + 2 h + 3pg in the cytoplasm. glyceraldehyde-3-phosphate dehydrogenase (NADP), encoded by GSU1108.
- gdpman => h2o + gdpddm in the cytoplasm. GDPmannose 4,6-dehydratase, encoded by GSU0626.
- uaagmda + atp + nh4 => pi + h + adp + uaagtmda in the cytoplasm. glutamine synthetase (uaagmda), encoded by GSU1835.
- h2o + glutrna + atp + gln-L => glu-L + pi + h + adp + glntrna in the cytoplasm. glutaminyl-tRNA synthase (glutamine-hydrolysing), encoded by GSU3380 and GSU3381 and GSU3383.
- glyclt + o2 => glx + h2o2 in the cytoplasm. glycolate oxidase, encoded by (GSU1624 and GSU1623) or (GSU3297 and GSU3296).
- h2o + glu5sa + nad => glu-L + 2 h + nadh in the cytoplasm. L-glutamate 5-semialdehyde dehydrogenase, encoded by GSU3395.
- 2 gthrd + h2o2 => 2 h2o + gthox in the cytoplasm. glutathione peroxidase, encoded by GSU0352.
- gua + prpp <=> ppi + gmp in the cytoplasm. guanine phosphoribosyltransferase, encoded by GSU1017.
- hepdp + ipdp => ppi + octdp in the cytoplasm. trans-heptaprenyltranstransferase, encoded by GSU1317.
- 2hglucoa <=> h2o + gcoa in the cytoplasm. 2-hydroxyglutaryl-CoA dehydratase, encoded by GSU2519 and GSU2944.
- 3hmp + nad => h + mmalsa-R + nadh in the cytoplasm. 3-hydroxyisobutyrate dehydrogenase, encoded by GSU1451 or GSU1372.
- Lhpro + fad => h + fadh2 + 1p3h5c in the cytoplasm. 1-pyrroline-5-carboxylate dehydrogenase, encoded by GSU3395.
- h2o + ditp => ppi + dimp in the cytoplasm. dITP pyrophosphatase, encoded by GSU1794.
- mal-L + nad => pyr + co2 + nadh in the cytoplasm. malic enzyme (NAD), encoded by GSU2308.
- 2mcacn + h2o => micit in the cytoplasm. 2-methylisocitrate hydratase, encoded by GSU0846 or GSU1660 or GSU2445.
- ctp + acnam => ppi + cmpacna in the cytoplasm. N-acylneuraminate cytidylyltransferase (acetyl), encoded by GSU1972.
- nicrnt + h + atp => ppi + dnad in the cytoplasm. nicotinate-nucleotide adenylyltransferase, encoded by GSU3210.
- ribflv => dmbzid + unknown1 in the cytoplasm. nicotinate-nucleotide-dimethylbenzimidazole phosphoribosyltransferase, encoded by GSU3009.
- ctp + h + 12dag3p => ppi + cdpdag in the cytoplasm. phosphatidate cytidylyltransferase, encoded by GSU1916.
- glyc3p + cdpdag => h + pglyp + cmp in the cytoplasm. CDPdiacylglycerol:sn-glycerol-3-phosphate 3-phosphatidyltransferase, encoded by GSU1825.
- h2o + pglyp => pgly + pi in the cytoplasm. Phosphatidylglycerophosphate phosphohydrolase, encoded by GSU0142.
- pgly + cdpdag => h + cmp + cdlp in the cytoplasm. cardiolipin synthetase, encoded by GSU3384 or GSU3372 or GSU0482.
- ser-L + cdpdag => h + cmp + ps in the cytoplasm. CDPdiacylglycerol-serine O-phosphatidyltransferase, encoded by GSU1907.
- h + ps => co2 + psetha in the cytoplasm. phosphatidylserine decarboxylase, encoded by GSU1908.
- h2o + ppac => ac + pi in the cytoplasm. phosphonoacetate hydrolase, encoded by GSU3438.
- ppap + adp <=> ppa + atp in the cytoplasm. Propionate kinase, encoded by GSU2707 or GSU3448.
- ppi + atp => adp + pppi in the cytoplasm. polyphosphate kinase, encoded by GSU3323.
- s + h2s <=> ss in the extracellular. Poly sulfide formation (first step), no gene assigned.
- h2o + 5prdmbz => pi + rdmbzi in the cytoplasm. alpha-ribazole-5-phosphatase, encoded by GSU3007.
- rdmbzi + adgcoba => gmp + h + cobamcoa in the cytoplasm. cobalamin-5'-phosphate synthase, encoded by GSU3008.
- scys-L + dtt_rd => H2Se + dtt_ox + h + ala-L in the cytoplasm. selenocysteine lyase, encoded by GSU1868.
- h2o + H2Se + atp => pi + sepi + h + amp in the cytoplasm. selenide, water dikinase, encoded by GSU0607.
- h + ala-L + pmcoa <=> co2 + coa + 8aonn in the cytoplasm. 8-amino-7-oxononanoate synthase, encoded by GSU2629.
- amet + 8aonn <=> amob + dann in the cytoplasm. adenosylmethionine-8-amino-7-oxononanoate transaminase, encoded by GSU1582.
- selnp + sertrna => pi + h + selcystrna in the cytoplasm. L-seryl-tRNA selenium transferase, encoded by GSU3369.
- 2 h + 2 o2- => o2 + h2o2 in the cytoplasm. superoxide dismutase, encoded by GSU1158.
- sql => dplpt in the cytoplasm. squalene hopene cyclase, encoded by GSU3061 or GSU0688.
- h2o + sql => 22hop in the cytoplasm. squalene hopene cyclase, encoded by GSU3061 or GSU0688.
- h2o + atp + lipidA => lipid4 + pi + h + adp in the cytoplasm. ATP:2,3,2',3'-tetrakis(3-hydroxytetradecanoyl)-D-glucosaminyl-beta-             $D-1,6-glucosaminyl-beta-phosphate 4-O'-phosphotransferase, encoded by GSU2258.
- s7p + g3p <=> e4p + f6p in the cytoplasm. transaldolase, encoded by GSU2977.
- nad + phthr => amopbut-L + h + nadh in the cytoplasm. NAD-dependent threonine 4-phosphate dehydrogenase, encoded by GSU0115.
- thr-LA => acald + gly in the cytoplasm. L-allo-threonine aldolase, encoded by GSU3162.
- h2o + xtp => ppi + xmp + h in the cytoplasm. XTP pyrophosphatase, encoded by GSU1794.
- h2o + co + fdxo-4:2 => fdxr-4:2 + co2 + 2 h in the cytoplasm. carbon-monoxide dehydrogenase, encoded by GSU2097 and GSU2098.
- 4 fdxr-4:2 + n2 + 16 atp + 16 h2o => 16 adp + 16 pi + 2 nh4 + 6 h + h2 + 4 fdxo-4:2 in the cytoplasm. nitrogenase, encoded by (GSU2819 and GSU2821 and GSU2820) or (GSU2804 and GSU2805 and GSU2806).
- 2 nadph + cpppg3 + 2 amet + 2 fdxo-4:2 => 2 co2 + pppg9 + 2 met-L + 2 nadp + 2 fdxr-4:2 + 2 dad-5 + 2 h in the cytoplasm. Oxygen Independent coproporphyrinogen-III oxidase, encoded by GSU0030 or GSU2227 or GSU3059.
- met-L + h2o2 => metox + h2o in the cytoplasm. L-methionine S-oxide reductase (H2O2), encoded by GSU3161.
- metox + trdrd => h2o + trdox + met-L in the cytoplasm. L-methionine-S-oxide reductase (trdrd), encoded by GSU3161.
- nad + h2 => h + nadh in the cytoplasm. hydrogen dehydrogenase, encoded by (GSU2422 and GSU2419 and GSU2420 and GSU2418) or (GSU2722 and GSU2718 and GSU2720 and GSU2721 and GSU2719).
- 2 focytcc + 2 h + h2o2 => 2 h2o + 2 ficytcc in the cytoplasm. cytochrome-c peroxidase, encoded by GSU0466 or GSU2813.
- h2o + iqnl + 2 ficytcc <=> 2 focytcc + iqnln + 2 h in the cytoplasm. isoquinoline 1-oxidoreductase, encoded by GSU0201 and GSU0200.
- 6 focytcc + 8 h + no2 => 2 h2o + 6 ficytcc + nh4 in the cytoplasm. nitrite reductase, encoded by GSU3154 and GSU3155.
- 1pyr5c + 2 h + nadph => pro-L + nadp in the cytoplasm. pyrroline-5-carboxylate reductase, encoded by GSU2541.
- pro-L + fad => 1pyr5c + h + fadh2 in the cytoplasm. proline oxidase, encoded by GSU3395.

Genes: GSU3461, GSU0290, GSU1601, GSU0460, GSU0459, GSU1605, GSU3010, GSU2990, GSU2992, GSU1632, GSU2588, GSU2448, GSU2449, GSU2446, GSU1582, GSU2382, GSU2383, GSU2629, GSU2281, GSU1716, GSU0585, GSU0084, GSU1061, GSU1242, GSU0162, GSU0174, GSU0490, GSU1008, GSU1584, GSU2538, GSU1825, GSU1907, GSU3384, GSU3372, GSU0482, GSU3008, GSU2097, GSU2098, GSU0030, GSU2227, GSU3059, GSU1722, GSU0466, GSU2813, GSU3333, GSU3142, GSU2291, GSU1686, GSU1246, GSU0571, GSU1756, GSU1755, GSU1808, GSU2022, GSU1896, GSU2437, GSU1915, GSU1741, GSU2559, GSU1677, GSU1103, GSU0229, GSU0696, GSU1108, GSU0626, GSU1607, GSU1835, GSU3380, GSU3381, GSU3383, GSU1564, GSU1624, GSU1623, GSU3297, GSU3296, GSU3395, GSU0352, GSU1017, GSU0458, GSU2265, GSU1603, GSU0461, GSU2422, GSU2419, GSU2420, GSU2418, GSU2722, GSU2718, GSU2720, GSU2721, GSU2719, GSU1317, GSU2519, GSU2944, GSU1451, GSU1372, GSU2462, GSU0201, GSU0200, GSU1794, GSU1602, GSU0240, GSU2308, GSU2425, GSU1183, GSU3161, GSU0846, GSU1660, GSU2445, GSU2974, GSU0860, GSU1972, GSU0493, GSU2819, GSU2821, GSU2820, GSU2804, GSU2805, GSU2806, GSU3210, GSU3009, GSU3154, GSU3155, GSU2541, GSU0142, GSU1916, GSU3438, GSU2707, GSU3448, GSU3385, GSU3323, GSU1908, GSU3007, GSU1868, GSU0607, GSU3369, GSU1490, GSU1158, GSU3061, GSU0688, GSU2258, GSU2977, GSU0115, GSU3162, GSU2264, GSU0999, GSU2266